Pathway: Metabolic pathways - Salmonella enterica subsp. enterica serovar Enteritidis EC20090135 (part 6 of 10)
KEGG pathway sena01100
Organism: Salmonella enterica subsp. enterica serovar Enteritidis EC20090135 (Prokaryotes > Bacteria > Enterobacteria > Salmonella)
Genes are placed on KEGG's reference pathway by orthology. The organism may not use every step.

Reductive pentose phosphate cycle (Calvin cycle) (module M00165, partly present):
7) D-Fructose 6-phosphate + D-Glyceraldehyde 3-phosphate <=> D-Erythrose 4-phosphate + D-Xylulose 5-phosphate. Reaction R01067 (AU38_11740, AU38_11745, AU38_12445, AU38_14835), as in step 8 of module M00004.
8) D-Erythrose 4-phosphate + Glycerone phosphate <=> Sedoheptulose 1,7-bisphosphate. Sedoheptulose 1,7-bisphosphate <=> Glycerone phosphate + D-Erythrose 4-phosphate (R01829, EC 4.1.2.13). Catalysed by fructose-bisphosphate aldolase, class II: AU38_14795; fructose-bisphosphate aldolase, class I: AU38_10785.
9) From the product of step 7: D-Erythrose 4-phosphate + D-Fructose 6-phosphate <=> Sedoheptulose 7-phosphate + D-Glyceraldehyde 3-phosphate. Reaction R08575 (AU38_00025, AU38_12440), as in step 7 of module M00004.
10) From the product of step 8: Sedoheptulose 1,7-bisphosphate <=> Sedoheptulose 7-phosphate. Reaction R01845. No gene is listed for this step.
11) Sedoheptulose 7-phosphate + D-Glyceraldehyde 3-phosphate <=> D-Ribose 5-phosphate + D-Xylulose 5-phosphate. Reaction R01641 (AU38_11740, AU38_11745, AU38_12445, AU38_14835), as in step 6 of module M00004.
12) D-Ribose 5-phosphate <=> D-Ribulose 5-phosphate. Reaction R01056 (AU38_14770), as in step 5 of module M00004.
13) From the product of step 11: D-Xylulose 5-phosphate <=> D-Ribulose 5-phosphate. Reaction R01529 (AU38_16885, AU38_20005), as in step 4 of module M00004.
14) D-Ribulose 5-phosphate <=> D-Ribulose 1,5-bisphosphate. ATP + D-Ribulose 5-phosphate <=> ADP + D-Ribulose 1,5-bisphosphate (R01523, EC 2.7.1.19). Catalysed by phosphoribulokinase: AU38_16795.

Reductive citrate cycle (Arnon-Buchanan cycle) (module M00173, partly present):
1) Acetyl-CoA <=> Pyruvate. Reaction R01196 (AU38_07235), as in the alternative to steps 1-3 of module M00307. Alternatively: Reaction R10866 (AU38_07235), as in the alternative to steps 1-3 of module M00307.
2) Pyruvate <=> Phosphoenolpyruvate. ATP + Pyruvate + H2O <=> AMP + Phosphoenolpyruvate + Orthophosphate (R00199, EC 2.7.9.2). Catalysed by pyruvate, water dikinase: AU38_08775.
3) Phosphoenolpyruvate <=> Oxaloacetate. Orthophosphate + Oxaloacetate <=> H2O + Phosphoenolpyruvate + CO2 (R00345, EC 4.1.1.31). Catalysed by phosphoenolpyruvate carboxylase: AU38_20230.
4) Oxaloacetate <=> (S)-Malate. Reaction R00342 (AU38_16265), as in step 10 of module M00009.
5) (S)-Malate <=> Fumarate. Reaction R01082 (AU38_08585, AU38_08180, AU38_21040, AU38_03685, AU38_03680, fumC), as in step 9 of module M00009.
6) Fumarate <=> Succinate. Reaction R02164 (sdhA, sdhB, sdhC, sdhD, AU38_21240, AU38_21235, AU38_21230, AU38_21225), as in step 8 of module M00009.
7) Succinate <=> Succinyl-CoA. Reaction R00405 (AU38_03550, sucC), as in step 7 of module M00009.
8) Succinyl-CoA <=> 2-Oxoglutarate. Reaction R01197. No gene is listed for this step.
9) 2-Oxoglutarate <=> Isocitrate. Reaction R00267 (AU38_09380), as in step 3 of module M00009.
10) Isocitrate <=> cis-Aconitate. Reaction R01900 (AU38_00805, AU38_06805), as in step 2 of module M00009.
11) cis-Aconitate <=> Citrate. Reaction R01325 (AU38_00805, AU38_06805), as in step 2 of module M00009.
12) Citrate <=> (3S)-Citryl-CoA. Reaction R01322. No gene is listed for this step.
13) (3S)-Citryl-CoA <=> Oxaloacetate + Acetyl-CoA. Reaction R00354. No gene is listed for this step.

Cobalamin biosynthesis, aerobic, uroporphyrinogen III => precorrin 2 => cobyrinate a,c-diamide (module M00925, partly present):
1) Uroporphyrinogen III <=> Precorrin 2. Reaction R03194 (cysG, AU38_19305), as in step 6 of module M00846.
2) Precorrin 2 <=> Precorrin 3A. S-Adenosyl-L-methionine + Precorrin 2 <=> S-Adenosyl-L-homocysteine + Precorrin 3A + H+ (R03948, EC 2.1.1.130). Catalysed by precorrin-2/cobalt-factor-2 C20-methyltransferase: AU38_10205.
3) Precorrin 3A <=> Precorrin 3B. Reaction R05217. No gene is listed for this step.
4) Precorrin 3B <=> Precorrin 4. S-Adenosyl-L-methionine + Precorrin 3B <=> S-Adenosyl-L-homocysteine + Precorrin 4 (R05180, EC 2.1.1.131). Catalysed by precorrin-3B C17-methyltransferase / cobalt-factor III methyltransferase: cbiH.
5) Precorrin 4 <=> Precorrin 5. S-Adenosyl-L-methionine + Precorrin 4 <=> S-Adenosyl-L-homocysteine + Precorrin 5 (R05181, EC 2.1.1.133). Catalysed by precorrin-4/cobalt-precorrin-4 C11-methyltransferase: cbiF.
6) Precorrin 5 <=> Precorrin 6X. Reaction R05219. No gene is listed for this step.
7) Precorrin 6X <=> Precorrin 6Y. Precorrin 6Y + NADP+ <=> Precorrin 6X + NADPH + H+ (R05150, EC 1.3.1.54). Catalysed by precorrin-6A/cobalt-precorrin-6A reductase: AU38_10215.
8) Precorrin 6Y <=> Precorrin 8X. Reaction R05149. No gene is listed for this step.
9) Precorrin 8X <=> Hydrogenobyrinate (R05177, EC 5.4.99.61). Catalysed by precorrin-8X/cobalt-precorrin-8 methylmutase: cbiC.
10) Hydrogenobyrinate <=> Hydrogenobyrinate a,c diamide. Hydrogenobyrinate + 2 L-Glutamine + 2 ATP + 2 H2O <=> Hydrogenobyrinate a,c diamide + 2 Orthophosphate + 2 L-Glutamate + 2 ADP (R05224, EC 6.3.5.9). Catalysed by cobyrinic acid a,c-diamide synthase: AU38_10260.
11) Hydrogenobyrinate a,c diamide <=> Cob(II)yrinate a,c diamide. Reaction R05227. No gene is listed for this step.

Galacturonate degradation, bacteria, galacturonate => pyruvate + glyceraldehyde-3P (module M00631, partly present):
1) D-Galacturonate <=> D-Tagaturonate (R01983, EC 5.3.1.12). Catalysed by glucuronate isomerase: AU38_15155.
2) D-Tagaturonate <=> D-Altronate. Reaction R02555. No gene is listed for this step.
3) D-Altronate <=> 2-Dehydro-3-deoxy-D-gluconate. D-Altronate <=> 2-Dehydro-3-deoxy-D-gluconate + H2O (R01540, EC 4.2.1.7). Catalysed by altronate dehydratase small subunit: AU38_03165; altronate dehydratase large subunit: AU38_03170.
4) 2-Dehydro-3-deoxy-D-gluconate <=> 2-Dehydro-3-deoxy-6-phospho-D-gluconate. Reaction R01541 (AU38_17525), as in step 4 of module M00061.
5) 2-Dehydro-3-deoxy-6-phospho-D-gluconate <=> Pyruvate + D-Glyceraldehyde 3-phosphate. Reaction R05605 (AU38_05790, AU38_18325), as in step 5 of module M00061.

Adenine ribonucleotide degradation, AMP => Urate (module M00958, partly present):
1) AMP <=> IMP. Reaction R00181. No gene is listed for this step.
2) IMP <=> Inosine. IMP + H2O <=> Inosine + Orthophosphate (R01126, EC 3.1.3.5, 3.1.3.-). Catalysed by 5'-nucleotidase: AU38_03325; 5'/3'-nucleotidase: surE (AU38_14050); GMP/IMP 5'-nucleotidase: AU38_16950.
3) From the substrate of step 1: AMP <=> Adenosine. AMP + H2O <=> Adenosine + Orthophosphate (R00183, EC 3.1.3.5). Catalysed by 5'-nucleotidase: AU38_03325; 5'/3'-nucleotidase: surE.
4) Adenosine <=> Inosine. Adenosine + H2O <=> Inosine + Ammonia (R01560, EC 3.5.4.4). Catalysed by adenosine deaminase: AU38_08200; purine-nucleoside/S-methyl-5'-thioadenosine phosphorylase / adenosine deaminase: AU38_13105.
5) Inosine <=> Hypoxanthine. Inosine + Orthophosphate <=> Hypoxanthine + alpha-D-Ribose 1-phosphate (R01863, EC 2.4.2.1). Catalysed by purine-nucleoside phosphorylase: AU38_12190; purine-nucleoside phosphorylase: deoD (AU38_22355); purine-nucleoside/S-methyl-5'-thioadenosine phosphorylase / adenosine deaminase: AU38_13105; purine/pyrimidine-nucleoside phosphorylase: AU38_01900.
6) Hypoxanthine <=> Xanthine. Reaction R01768 or R01769. No gene is listed for this step.
7) Xanthine <=> Urate. Reaction R02103 or R02107. No gene is listed for this step.

GABA (gamma-Aminobutyrate) shunt (module M00027, partly present):
1) L-Glutamate <=> 4-Aminobutanoate. Reaction R00261. No gene is listed for this step.
2) 4-Aminobutanoate <=> Succinate semialdehyde. 4-Aminobutanoate + 2-Oxoglutarate <=> Succinate semialdehyde + L-Glutamate (R01648, EC 2.6.1.19). Catalysed by 4-aminobutyrate aminotransferase / (S)-3-amino-2-methylpropionate transaminase / 5-aminovalerate transaminase: AU38_13375.
3) Succinate semialdehyde <=> Succinate. Succinate semialdehyde + NAD+ + H2O <=> Succinate + NADH + H+ (R00713, EC 1.2.1.16, 1.2.1.24). Catalysed by succinate-semialdehyde dehydrogenase / glutarate-semialdehyde dehydrogenase: gabD, AU38_22075; succinate-semialdehyde dehydrogenase: AU38_07885. Alternatively: Succinate semialdehyde + NADP+ + H2O <=> Succinate + NADPH + H+ (R00714, EC 1.2.1.16, 1.2.1.79). Catalysed by succinate-semialdehyde dehydrogenase / glutarate-semialdehyde dehydrogenase: gabD, AU38_22075; succinate-semialdehyde dehydrogenase: AU38_07885.

C1-unit interconversion, prokaryotes (module M00140, partly present):
1) Tetrahydrofolate <=> 5,10-Methylenetetrahydrofolate. 5,10-Methylenetetrahydrofolate + Glycine + H2O <=> Tetrahydrofolate + L-Serine (R00945, EC 2.1.2.1). Catalysed by glycine hydroxymethyltransferase: AU38_12845, glyA (AU38_20140).
2) 5,10-Methylenetetrahydrofolate <=> 5,10-Methenyltetrahydrofolate. 5,10-Methylenetetrahydrofolate + NADP+ <=> 5,10-Methenyltetrahydrofolate + NADPH (R01220, EC 1.5.1.5). Catalysed by methylenetetrahydrofolate dehydrogenase (NADP+) / methenyltetrahydrofolate cyclohydrolase: AU38_02665.
3) 5,10-Methenyltetrahydrofolate <=> 10-Formyltetrahydrofolate. 5,10-Methenyltetrahydrofolate + H2O <=> 10-Formyltetrahydrofolate + H+ (R01655, EC 3.5.4.9). Catalysed by methylenetetrahydrofolate dehydrogenase (NADP+) / methenyltetrahydrofolate cyclohydrolase: AU38_02665.
4) 10-Formyltetrahydrofolate <=> Tetrahydrofolate. Reaction R00943. No gene is listed for this step.

Isoleucine biosynthesis, pyruvate => 2-oxobutanoate (module M00535, partly present):
1) Pyruvate <=> (R)-2-Methylmalate. Reaction R07399. No gene is listed for this step.
2) (R)-2-Methylmalate <=> 2-Methylmaleate. (R)-2-Methylmalate <=> 2-Methylmaleate + H2O (R03896, EC 4.2.1.35). Catalysed by 3-isopropylmalate/(R)-2-methylmalate dehydratase large subunit: AU38_00560, AU38_01590; 3-isopropylmalate/(R)-2-methylmalate dehydratase small subunit: leuD, AU38_01595.
3) 2-Methylmaleate <=> D-erythro-3-Methylmalate. 2-Methylmaleate + H2O <=> D-erythro-3-Methylmalate (R03898, EC 4.2.1.35). Catalysed by 3-isopropylmalate/(R)-2-methylmalate dehydratase large subunit: AU38_00560, AU38_01590; 3-isopropylmalate/(R)-2-methylmalate dehydratase small subunit: leuD, AU38_01595.
4) D-erythro-3-Methylmalate <=> 2-Oxobutanoate. 2-Oxobutanoate + CO2 + NADH + H+ <=> D-erythro-3-Methylmalate + NAD+ (R00994, EC 1.1.1.85). Catalysed by 3-isopropylmalate dehydrogenase: AU38_00565.

Cysteine biosynthesis, methionine => cysteine (module M00609, partly present):
1) L-Methionine <=> S-Adenosyl-L-methionine. Orthophosphate + Diphosphate + S-Adenosyl-L-methionine <=> ATP + L-Methionine + H2O (R00177, EC 2.5.1.6). Catalysed by S-adenosylmethionine synthetase: AU38_14905.
2) S-Adenosyl-L-methionine <=> S-Adenosyl-L-homocysteine. Reaction R10404. No gene is listed for this step.
3) S-Adenosyl-L-homocysteine <=> S-Ribosyl-L-homocysteine. S-Adenosyl-L-homocysteine + H2O <=> S-Ribosyl-L-homocysteine + Adenine (R00194, EC 3.2.2.9). Catalysed by adenosylhomocysteine nucleosidase: AU38_01055.
4) S-Ribosyl-L-homocysteine <=> L-Homocysteine. S-Ribosyl-L-homocysteine <=> (S)-4,5-Dihydroxypentane-2,3-dione + L-Homocysteine (R01291, EC 4.4.1.21). Catalysed by S-ribosylhomocysteine lyase: AU38_13505.
5) L-Homocysteine <=> L-Cystathionine. Reaction R10305. No gene is listed for this step.
6) L-Cystathionine <=> L-Cysteine. Reaction R01001. No gene is listed for this step.

Guanine ribonucleotide degradation, GMP => Urate (module M00959, partly present):
1) GMP <=> Guanosine. GMP + H2O <=> Guanosine + Orthophosphate (R01227, EC 3.1.3.5, 3.1.3.-). Catalysed by 5'-nucleotidase: AU38_03325; 5'/3'-nucleotidase: surE; GMP/IMP 5'-nucleotidase: AU38_16950.
2) Guanosine <=> Guanine. Guanosine + Orthophosphate <=> Guanine + alpha-D-Ribose 1-phosphate (R02147, EC 2.4.2.1). Catalysed by purine-nucleoside phosphorylase: AU38_12190; purine-nucleoside phosphorylase: deoD; purine-nucleoside/S-methyl-5'-thioadenosine phosphorylase / adenosine deaminase: AU38_13105; purine/pyrimidine-nucleoside phosphorylase: AU38_01900.
3) Guanine <=> Xanthine. Reaction R01676. No gene is listed for this step.
4) Xanthine <=> Urate. Reaction R02103 or R02107. No gene is listed for this step.

GDP-DDmanHep biosynthesis, sedoheptulose-7P => GDP-DDmanHep (module M01028, partly present):
1) Sedoheptulose 7-phosphate <=> D-glycero-alpha-D-manno-Heptose 7-phosphate (R09769, EC 5.3.1.28). Catalysed by D-sedoheptulose 7-phosphate isomerase: gmhA.
2) D-glycero-alpha-D-manno-Heptose 7-phosphate <=> D-glycero-alpha-D-manno-Heptose 1,7-bisphosphate. Reaction R09770. No gene is listed for this step.
3) D-glycero-alpha-D-manno-Heptose 1,7-bisphosphate <=> D-glycero-alpha-D-manno-Heptose 1-phosphate. D-glycero-alpha-D-manno-Heptose 1,7-bisphosphate + H2O <=> D-glycero-alpha-D-manno-Heptose 1-phosphate + Orthophosphate (R09771, EC 3.1.3.83). Catalysed by D-glycero-D-manno-heptose 1,7-bisphosphate phosphatase: AU38_01265.
4) D-glycero-alpha-D-manno-Heptose 1-phosphate <=> GDP-D-glycero-alpha-D-manno-heptose. Reaction R09772. No gene is listed for this step.

Further reactions:
* 3-Oxopropanoate <=> 3-Hydroxypropanoate. 3-Hydroxypropanoate + NADP+ <=> 3-Oxopropanoate + NADPH + H+ (R09289, EC 1.1.1.-). Catalysed by 3-hydroxy acid dehydrogenase / malonic semialdehyde reductase: AU38_07955.
* 3-Hydroxypropionyl-CoA <=> Propenoyl-CoA. 3-Hydroxypropionyl-CoA <=> Propenoyl-CoA + H2O (R03045, EC 4.2.1.17). Catalysed by 3-hydroxyacyl-CoA dehydrogenase / enoyl-CoA hydratase / 3-hydroxybutyryl-CoA epimerase: fadJ; 3-hydroxyacyl-CoA dehydrogenase / enoyl-CoA hydratase / 3-hydroxybutyryl-CoA epimerase / enoyl-CoA isomerase: fadB.
* Propenoyl-CoA <=> Propanoyl-CoA. Propanoyl-CoA + NADP+ <=> Propenoyl-CoA + NADPH + H+ (R00919, EC 1.3.1.-). Catalysed by acrylyl-CoA reductase (NADPH): AU38_16355.
* 3-Methylfumaryl-CoA <=> (3S)-Citramalyl-CoA. 3-Methylfumaryl-CoA + H2O <=> (3S)-Citramalyl-CoA (R09282, EC 4.2.1.153). Catalysed by 3-methylfumaryl-CoA hydratase: AU38_04165.
* (3S)-Citramalyl-CoA <=> Acetyl-CoA + Pyruvate (R00237, EC 4.1.3.25). Catalysed by (S)-citramalyl-CoA lyase: AU38_15060.
* Acetaldehyde <=> Acetyl-CoA. Acetaldehyde + CoA + NAD+ <=> Acetyl-CoA + NADH + H+ (R00228, EC 1.2.1.10). Catalysed by aldehyde dehydrogenase: AU38_12395; acetaldehyde dehydrogenase / alcohol dehydrogenase: AU38_06620.
* Propanal <=> Propanoyl-CoA. Propanal + NAD+ + CoA <=> Propanoyl-CoA + NADH + H+ (R09097, EC 1.2.1.87). Catalysed by propionaldehyde dehydrogenase: AU38_10340.
* 3-Oxo-OPC8-CoA <=> OPC6-CoA. OPC6-CoA + Acetyl-CoA <=> CoA + 3-Oxo-OPC8-CoA (R07891, EC 2.3.1.16). Catalysed by acetyl-CoA acyltransferase: fadI, fadA.
* 3-Oxo-OPC6-CoA <=> OPC4-CoA. OPC4-CoA + Acetyl-CoA <=> CoA + 3-Oxo-OPC6-CoA (R07895, EC 2.3.1.16). Catalysed by acetyl-CoA acyltransferase: fadI, fadA.
* 3-Oxo-OPC4-CoA <=> (+)-7-Isojasmonic acid CoA. (+)-7-Isojasmonic acid CoA + Acetyl-CoA <=> CoA + 3-Oxo-OPC4-CoA (R07899, EC 2.3.1.16). Catalysed by acetyl-CoA acyltransferase: fadI, fadA.
* 2-Oxoglutarate <=> L-Glutamate. L-Glutamate + NADP+ + H2O <=> 2-Oxoglutarate + Ammonia + NADPH + H+ (R00248, EC 1.4.1.13, 1.4.1.3, 1.4.1.4). Catalysed by glutamate dehydrogenase (NAD(P)+): AU38_06380; glutamate dehydrogenase (NADP+): AU38_09025; glutamate synthase (NADPH) large chain: gltB (AU38_16120); glutamate synthase (NADPH) small chain: AU38_16125.
* 5'-Methylthioadenosine <=> 5-Methylthio-D-ribose. 5'-Methylthioadenosine + H2O <=> Adenine + 5-Methylthio-D-ribose (R01401, EC 3.2.2.9). Catalysed by adenosylhomocysteine nucleosidase: AU38_01055.
* 5'-Methylthioadenosine <=> S-Methyl-5-thio-D-ribose 1-phosphate. 5'-Methylthioadenosine + Orthophosphate <=> Adenine + S-Methyl-5-thio-D-ribose 1-phosphate (R01402, EC 2.4.2.28). Catalysed by purine-nucleoside/S-methyl-5'-thioadenosine phosphorylase / adenosine deaminase: AU38_13105.
* 4-Methylthio-2-oxobutanoic acid <=> L-Methionine. 4-Methylthio-2-oxobutanoic acid + L-Glutamate <=> L-Methionine + 2-Oxoglutarate (R07396, EC 2.6.1.57). Catalysed by aromatic-amino-acid transaminase: AU38_20770.
* trans-Anhydromevalonate 5-phosphate <=> Isopentenyl phosphate. trans-Anhydromevalonate 5-phosphate <=> Isopentenyl phosphate + CO2 (R12895, EC 4.1.1.126). Catalysed by flavin prenyltransferase: AU38_11825, AU38_14020.
* L-Lysine <=> D-Lysine (R00460, EC 5.1.1.10). Catalysed by amino-acid racemase: AU38_14520.
* 2-Oxoadipate <=> (R)-2-Hydroxyglutarate. 2-Oxoadipate + Oxygen <=> (R)-2-Hydroxyglutarate + CO2 (R13011, EC 1.13.11.93). Catalysed by 2-oxoadipate dioxygenase/decarboxylase: AU38_07380.
* (R)-2-Hydroxyglutarate <=> 2-Oxoglutarate (R13036, EC 1.1.-.-). Catalysed by (R)-2-hydroxyglutarate dehydrogenase: AU38_08700.
* Hydroxypyruvate <=> D-Glycerate. D-Glycerate + NAD+ <=> Hydroxypyruvate + NADH + H+ (R01388, EC 1.1.1.81). Catalysed by glyoxylate/hydroxypyruvate/2-ketogluconate reductase: AU38_17715; glyoxylate/hydroxypyruvate reductase: ghrA (AU38_09890).
* D-Glycerate <=> 2-Phospho-D-glycerate. D-Glycerate + ATP <=> 2-Phospho-D-glycerate + ADP (R08572, EC 2.7.1.165). Catalysed by glycerate 2-kinase: AU38_02580, AU38_12535, AU38_14240, AU38_15720.
* 2-Phosphoglycolate <=> Glycolate. 2-Phosphoglycolate + H2O <=> Glycolate + Orthophosphate (R01334, EC 3.1.3.18). Catalysed by phosphoglycolate phosphatase: AU38_16880.
* Hydroxypyruvate <=> D-Glycerate. D-Glycerate + NADP+ <=> Hydroxypyruvate + NADPH + H+ (R01392, EC 1.1.1.79, 1.1.1.81). Catalysed by glyoxylate/hydroxypyruvate/2-ketogluconate reductase: AU38_17715; glyoxylate/hydroxypyruvate reductase: ghrA.
* Uridine <=> alpha-D-Ribose 1-phosphate. Uridine + Orthophosphate <=> Uracil + alpha-D-Ribose 1-phosphate (R01876, EC 2.4.2.2, 2.4.2.3). Catalysed by uridine phosphorylase: AU38_19455; purine/pyrimidine-nucleoside phosphorylase: AU38_01900.
* D-Ribulose 1-phosphate <=> Glycerone phosphate. D-Ribulose 1-phosphate <=> Glycerone phosphate + Glycolaldehyde (R12696, EC 4.1.2.17). Catalysed by L-fuculose-phosphate aldolase: AU38_14310.
* Xylitol <=> D-Xylulose. Xylitol + NAD+ <=> D-Xylulose + NADH + H+ (R01896, EC 1.1.1.14). Catalysed by L-iditol 2-dehydrogenase: AU38_09085.
* D-Xylulose <=> D-Xylulose 5-phosphate. ATP + D-Xylulose <=> ADP + D-Xylulose 5-phosphate (R01639, EC 2.7.1.17). Catalysed by xylulokinase: AU38_17785.
* 5-Carboxy-2-pentenoyl-CoA <=> (3S)-3-Hydroxyadipyl-CoA. 5-Carboxy-2-pentenoyl-CoA + H2O <=> (3S)-3-Hydroxyadipyl-CoA (R06942, EC 4.2.1.17). Catalysed by 3-hydroxyacyl-CoA dehydrogenase / enoyl-CoA hydratase / 3-hydroxybutyryl-CoA epimerase: fadJ; 3-hydroxyacyl-CoA dehydrogenase / enoyl-CoA hydratase / 3-hydroxybutyryl-CoA epimerase / enoyl-CoA isomerase: fadB.
* (3S)-3-Hydroxyadipyl-CoA <=> 3-Oxoadipyl-CoA. (3S)-3-Hydroxyadipyl-CoA + NAD+ <=> 3-Oxoadipyl-CoA + NADH + H+ (R06941, EC 1.1.1.35). Catalysed by 3-hydroxyacyl-CoA dehydrogenase / enoyl-CoA hydratase / 3-hydroxybutyryl-CoA epimerase: fadJ; 3-hydroxyacyl-CoA dehydrogenase / enoyl-CoA hydratase / 3-hydroxybutyryl-CoA epimerase / enoyl-CoA isomerase: fadB.
* 3-Oxoadipyl-CoA <=> Succinyl-CoA. Succinyl-CoA + Acetyl-CoA <=> CoA + 3-Oxoadipyl-CoA (R00829, EC 2.3.1.16). Catalysed by acetyl-CoA acyltransferase: fadI, fadA.
* 3,4-Dihydroxy-L-phenylalanine <=> 4,5-seco-Dopa. 3,4-Dihydroxy-L-phenylalanine + Oxygen <=> 4,5-seco-Dopa (R08836, EC 1.13.11.-). Catalysed by 4,5-DOPA dioxygenase extradiol: AU38_15420.
* Coproporphyrin III <=> Fe-coproporphyrin III. Fe-coproporphyrin III + 2 H+ <=> Coproporphyrin III + Fe2+ (R11329, EC 4.99.1.9). Catalysed by protoporphyrin/coproporphyrin ferrochelatase: AU38_02395.
* L-Leucine <=> 4-Methyl-2-oxopentanoate. L-Leucine + 2-Oxoglutarate <=> 4-Methyl-2-oxopentanoate + L-Glutamate (R01090, EC 2.6.1.42). Catalysed by branched-chain amino acid aminotransferase: AU38_19145.
* 3-Methylbutanoyl-CoA <=> 3-Methylcrotonyl-CoA. 3-Methylbutanoyl-CoA + FAD <=> 3-Methylcrotonyl-CoA + FADH2 (R04095, EC 1.3.8.7). Catalysed by acyl-CoA dehydrogenase: AU38_04170.
* Oxaloacetate <=> L-Aspartate. L-Aspartate + 2-Oxoglutarate <=> Oxaloacetate + L-Glutamate (R00355, EC 2.6.1.1). Catalysed by aspartate aminotransferase: AU38_04675.
* Pyruvate <=> L-Alanine. L-Alanine + 2-Oxoglutarate <=> Pyruvate + L-Glutamate (R00258, EC 2.6.1.2). Catalysed by alanine-synthesizing transaminase: AU38_11695.
* N-Acetyl-L-citrulline <=> L-Citrulline. N-Acetyl-L-citrulline + H2O <=> Acetate + L-Citrulline (R09107, EC 3.5.1.16). Catalysed by acetylornithine deacetylase: AU38_20235.
* Anthraniloyl-CoA <=> 2-Methylquinolin-4-ol. Anthraniloyl-CoA + 2 Malonyl-CoA <=> 2-Methylquinolin-4-ol + 3 CO2 + 3 CoA (R12049, EC 2.3.1.-). Catalysed by acyl carrier protein: AU38_09590, iacP (AU38_13825).
* Indoleglycerol phosphate <=> Indole. Indoleglycerol phosphate <=> Indole + D-Glyceraldehyde 3-phosphate (R02340, EC 4.2.1.20). Catalysed by tryptophan synthase alpha chain: AU38_06725; tryptophan synthase beta chain: AU38_06730.
* Acetate <=> Acetyl-CoA. ATP + Acetate + CoA <=> AMP + Diphosphate + Acetyl-CoA (R00235, EC 6.2.1.1). Catalysed by acetyl-CoA synthetase: AU38_20905.
* CO2 <=> Formate. CO2 + Hydrogen <=> Formate (R12754, EC 1.17.98.5). Catalysed by formate dehydrogenase (hydrogenase) / hydrogen-dependent carbon dioxide reductase: AU38_20955, AU38_20960.
* 5,10-Methylenetetrahydrofolate <=> 5-Methyltetrahydrofolate. 5-Methyltetrahydrofolate + NAD+ <=> 5,10-Methylenetetrahydrofolate + NADH + H+ (R07168, EC 1.5.1.54). Catalysed by methylenetetrahydrofolate reductase (NADH): metF (AU38_20165).
* Thiamin monophosphate <=> Thiamine. Thiamin monophosphate + H2O <=> Thiamine + Orthophosphate (R02135, EC 3.1.3.100). Catalysed by ribosome biogenesis GTPase / thiamine phosphate phosphatase: AU38_21270.
* Uracil <=> 5,6-Dihydrouracil. 5,6-Dihydrouracil + NAD+ <=> Uracil + NADH + H+ (R00977, EC 1.3.1.1). Catalysed by dihydropyrimidine dehydrogenase (NAD+) subunit PreT: AU38_11015; dihydropyrimidine dehydrogenase (NAD+) subunit PreA: AU38_11020.
* Thymine <=> (R)-5,6-Dihydrothymine. (R)-5,6-Dihydrothymine + NAD+ <=> Thymine + NADH + H+ (R11026, EC 1.3.1.1). Catalysed by dihydropyrimidine dehydrogenase (NAD+) subunit PreT: AU38_11015; dihydropyrimidine dehydrogenase (NAD+) subunit PreA: AU38_11020.
* 5-Hydroxyisourate <=> 5-Hydroxy-2-oxo-4-ureido-2,5-dihydro-1H-imidazole-5-carboxylate. 5-Hydroxyisourate + H2O <=> 5-Hydroxy-2-oxo-4-ureido-2,5-dihydro-1H-imidazole-5-carboxylate (R06601, EC 3.5.2.17). Catalysed by 5-hydroxyisourate hydrolase: AU38_04960.
* (S)-Allantoin <=> Allantoate. (S)-Allantoin + H2O <=> Allantoate (R02425, EC 3.5.2.5). Catalysed by allantoinase: AU38_02570.
* L-Threonine <=> 2-Oxobutanoate. L-Threonine <=> 2-Oxobutanoate + Ammonia (R00996, EC 4.3.1.19). Catalysed by threonine dehydratase: AU38_15710, AU38_19155.
* 7,8-Dihydroneopterin 3'-triphosphate <=> 6-Pyruvoyltetrahydropterin. 7,8-Dihydroneopterin 3'-triphosphate <=> 6-Pyruvoyltetrahydropterin + Triphosphate (R04286, EC 4.2.3.12). Catalysed by 6-pyruvoyltetrahydropterin/6-carboxytetrahydropterin synthase: AU38_14160.
* N-Acetyl-D-mannosamine <=> N-Acetyl-D-mannosamine 6-phosphate. ATP + N-Acetyl-D-mannosamine <=> ADP + N-Acetyl-D-mannosamine 6-phosphate (R02705, EC 2.7.1.60). Catalysed by N-acylmannosamine kinase: AU38_16150.
* Ammonia <=> L-Glutamine. ATP + L-Glutamate + Ammonia <=> ADP + Orthophosphate + L-Glutamine (R00253, EC 6.3.1.2). Catalysed by glutamine synthetase: glnA (AU38_19620).
* (2R)-3-Sulfolactate <=> 3-Sulfopyruvate. (2R)-3-Sulfolactate + NAD+ <=> 3-Sulfopyruvate + NADH + H+ (R07136, EC 1.1.1.37). Catalysed by malate dehydrogenase: AU38_16265.
* 4-Maleylacetoacetate <=> 4-Fumarylacetoacetate (R03181, EC 5.2.1.2). Catalysed by maleylacetoacetate isomerase: AU38_10965.
* O-Phospho-L-homoserine <=> L-Threonine. O-Phospho-L-homoserine + H2O <=> L-Threonine + Orthophosphate (R01466, EC 4.2.3.1). Catalysed by threonine synthase: AU38_00010.
* Reduced FMN <=> FMN. Reduced FMN + NAD+ <=> FMN + NADH + H+ (R05705, EC 1.5.1.36, 1.5.1.41). Catalysed by flavin reductase (NADH): hpaC (AU38_04965); NAD(P)H-flavin reductase: fre (AU38_19510).
* 1-Dephospho-KDO2-lipid A <=> 1-PEtN-KDO2-lipid A. Phosphatidylethanolamine + 1-Dephospho-KDO2-lipid A <=> Diacylglycerol + 1-PEtN-KDO2-lipid A (R12202, EC 2.7.8.43). Catalysed by lipid A ethanolaminephosphotransferase: AU38_21005.
* 4'-Dephosphorylated 1-PEtN-KDO-lipid A <=> H. pylori KDO-lipid A. 4'-Dephosphorylated 1-PEtN-KDO-lipid A + H2O <=> H. pylori KDO-lipid A + (R)-3-(Tetradecanoyloxy)hexadecanoic acid (R12204, EC 3.1.1.-). Catalysed by lipid A 3-O-deacylase: AU38_08880.
* L-Serine <=> Pyruvate. L-Serine <=> Pyruvate + Ammonia (R00220, EC 4.3.1.17, 4.3.1.19). Catalysed by L-serine dehydratase: AU38_06225, AU38_11065, AU38_14295, AU38_15690; threonine dehydratase: AU38_15710, AU38_19155.
* 8-Amino-7-(carboxyamino)nonanoate <=> Dethiobiotin. 8-Amino-7-(carboxyamino)nonanoate + ATP <=> Dethiobiotin + ADP + Orthophosphate (R12934, EC 6.3.3.3). Catalysed by dethiobiotin synthetase: bioD, AU38_08065.
* Decaprenol phosphate + UDP-N-acetyl-D-glucosamine <=> GlcNAc-pyrophosphoryldecaprenol. UDP-N-acetyl-D-glucosamine + Decaprenol phosphate <=> UMP + GlcNAc-pyrophosphoryldecaprenol (R12075, EC 2.7.8.35). Catalysed by UDP-GlcNAc:undecaprenyl-phosphate/decaprenyl-phosphate GlcNAc-1-phosphate transferase: AU38_19215.
* S-Adenosyl-L-methionine <=> S-Adenosyl-L-homocysteine. S-Adenosyl-L-methionine + DNA cytosine <=> S-Adenosyl-L-homocysteine + 5-Methylcytosine in DNA (R04858, EC 2.1.1.37). Catalysed by DNA (cytosine-5)-methyltransferase 1: AU38_05265.
* 1D-myo-Inositol 3-phosphate <=> myo-Inositol. 1D-myo-Inositol 3-phosphate + H2O <=> myo-Inositol + Orthophosphate (R01187, EC 3.1.3.25). Catalysed by myo-inositol-1(or 4)-monophosphatase: AU38_12800.
* gamma-L-Glutamylputrescine <=> gamma-Glutamyl-gamma-aminobutyraldehyde. gamma-L-Glutamylputrescine + H2O + Oxygen <=> gamma-Glutamyl-gamma-aminobutyraldehyde + Ammonia + Hydrogen peroxide (R07415, EC 1.4.3.-). Catalysed by gamma-glutamylputrescine oxidase: AU38_15100.
* 6-Phospho-D-gluconate <=> 2-Dehydro-3-deoxy-6-phospho-D-gluconate. 6-Phospho-D-gluconate <=> 2-Dehydro-3-deoxy-6-phospho-D-gluconate + H2O (R02036, EC 4.2.1.12). Catalysed by phosphogluconate dehydratase: AU38_05785.
* (S)-Malate <=> Pyruvate + CO2. (S)-Malate + NADP+ <=> Pyruvate + CO2 + NADPH + H+ (R00216, EC 1.1.1.40). Catalysed by malate dehydrogenase (oxaloacetate-decarboxylating)(NADP+): AU38_12435.
* sn-Glycerol 3-phosphate <=> 1-Acyl-sn-glycerol 3-phosphate. sn-Glycerol 3-phosphate + Acyl-CoA <=> 1-Acyl-sn-glycerol 3-phosphate + CoA (R00851, EC 2.3.1.15). Catalysed by glycerol-3-phosphate O-acyltransferase: AU38_20705.
* 1-Acyl-sn-glycerol 3-phosphate <=> Phosphatidate. Phosphatidate + CoA <=> 1-Acyl-sn-glycerol 3-phosphate + Acyl-CoA (R02241, EC 2.3.1.51). Catalysed by 1-acyl-sn-glycerol-3-phosphate acyltransferase: AU38_15340.
* (S)-1-Pyrroline-5-carboxylate <=> L-Proline. L-Proline + NAD+ <=> (S)-1-Pyrroline-5-carboxylate + NADH + H+ (R01248, EC 1.5.1.2). Catalysed by pyrroline-5-carboxylate reductase: AU38_01875.
* 1,6-Anhydro-N-acetyl-beta-muramate <=> N-Acetylmuramic acid 6-phosphate. ATP + 1,6-Anhydro-N-acetyl-beta-muramate + H2O <=> ADP + N-Acetylmuramic acid 6-phosphate (R12755, EC 2.7.1.170). Catalysed by anhydro-N-acetylmuramic acid kinase: anmK (AU38_08290).
* Prephenate <=> L-Arogenate. Oxaloacetate + L-Arogenate <=> L-Aspartate + Prephenate (R01731, EC 2.6.1.57). Catalysed by aromatic-amino-acid transaminase: AU38_20770.
* Pectin <=> Pectate. Pectin + n H2O <=> n Methanol + Pectate (R02362, EC 3.1.1.11). Catalysed by pectinesterase: AU38_03805.
* L-Ornithine <=> D-Ornithine (R00672, EC 5.1.1.10, 5.1.1.12). Catalysed by ornithine racemase: AU38_11835; amino-acid racemase: AU38_14520.
* L-Arogenate <=> L-Phenylalanine. L-Arogenate <=> L-Phenylalanine + H2O + CO2 (R00691, EC 4.2.1.51). Catalysed by chorismate mutase / prephenate dehydratase: pheA.
